AGORA2 Enterococcus faecalis TX0017: Cholesterol metabolism
Organism: Enterococcus faecalis TX0017
4 reactions and 5 genes.

1. Dimethylallyltranstransferase, EC 2.5.1.1
   Dimethylallyl diphosphate + Isopentenyl diphosphate => Geranyl diphosphate + Diphosphate  (cytosol)
   Genes: HMPREF9500_RS15425 and unknown genes

2. Geranyltranstransferase, EC 2.5.1.10
   Geranyl diphosphate + Isopentenyl diphosphate => Farnesyl diphosphate + Diphosphate  (cytosol)
   Genes: unknown genes and HMPREF9500_RS15425) or HMPREF9500_RS15425

3. Farnesyltranstransferase, EC 2.5.1.29
   Farnesyl diphosphate + Isopentenyl diphosphate => 2-trans,6-trans,10-trans-geranylgeranyl diphosphate(3-) + Diphosphate  (cytosol)
   Genes: (HMPREF9500_RS18555 or HMPREF9500_RS09045) or HMPREF9500_RS09050

4. Farnesyltranstransferase (Trans, Trans, Cis-Geranylgeranyl Diphosphate-Generating), EC 2.5.1.-
   Farnesyl diphosphate + Isopentenyl diphosphate => Diphosphate + trans,trans,cis-Geranylgeranyl diphosphate  (cytosol)
   Genes: HMPREF9500_RS10070

Genes: HMPREF9500_RS15425, HMPREF9500_RS18555, HMPREF9500_RS09045, HMPREF9500_RS09050, HMPREF9500_RS10070